pairedModel_5D01_Kbase.sbml_AS40_Kbase (ashi198/FBA_analysis): Reactions with no subsystem (part 6 of 13)
Organism: an organism or community that the file does not name
2003 reactions.

- H2O + Diisopentadecanoylphosphatidylglycerophosphate -> H plus + Phosphate + Diisopentadecanoylphosphatidylglycerol in the cytosol_0. isopentadecanoyl Phosphatidylglycerophosphate phosphohydrolase, no gene assigned. PROTEIN_ASSOCIATION:5D01.fsa_assembly.RAST.CDS.1348
- L Serine + CDP 1 2 diisopentadecanoylglycerol -> 2 H plus + CMP + Diisopentadecanoylphosphatidylserine in the cytosol_0. isopentadecanoyl CDPdiacylglycerol serine O phosphatidyltransferase, no gene assigned. PROTEIN_ASSOCIATION:5D01.fsa_assembly.RAST.CDS.2086
- CTP + 1 2 diisoheptadecanoyl sn glycerol 3 phosphate -> PPi + H plus + CDP 1 2 diisoheptadecanoylglycerol in the cytosol_0. isoheptadecanoyl phosphatidate cytidylyltransferase, no gene assigned. PROTEIN_ASSOCIATION:5D01.fsa_assembly.RAST.CDS.3623
- L Serine + CDP 1 2 diisoheptadecanoylglycerol -> 2 H plus + CMP + Diisoheptadecanoylphosphatidylserine in the cytosol_0. isoheptadecanoyl CDPdiacylglycerol serine O phosphatidyltransferase, no gene assigned. PROTEIN_ASSOCIATION:5D01.fsa_assembly.RAST.CDS.2086
- Glycerol 3 phosphate + CDP 1 2 diisoheptadecanoylglycerol <-> CMP + Diisoheptadecanoylphosphatidylglycerophosphate in the cytosol_0. isoheptadecanoyl CDPdiacylglycerol sn glycerol 3 phosphate 3 phosphatidyltransferase, no gene assigned. PROTEIN_ASSOCIATION:5D01.fsa_assembly.RAST.CDS.945
- H2O + Diisoheptadecanoylphosphatidylglycerophosphate -> H plus + Phosphate + Diisoheptadecanoylphosphatidylglycerol in the cytosol_0. isoheptadecanoyl Phosphatidylglycerophosphate phosphohydrolase, no gene assigned. PROTEIN_ASSOCIATION:5D01.fsa_assembly.RAST.CDS.1348
- H2O + CTP -> PPi + 2 H plus + CMP in the cytosol_0. CTP diphosphohydrolase diphosphate forming, no gene assigned. PROTEIN_ASSOCIATION:5D01.fsa_assembly.RAST.CDS.2111
- CTP + trdrd -> H2O + dCTP + trdox in the cytosol_0. 2 Deoxyuridine 5 triphosphate oxydized thioredoxin 2 oxidoreductase, no gene assigned. PROTEIN_ASSOCIATION:Unknown
- H2O + trdox + Peptide L methionine <-> trdrd + Peptide L methionine R S oxide in the cytosol_0. peptide methionine thioredoxin disulfide S oxidoreductase, no gene assigned. PROTEIN_ASSOCIATION:(5D01.fsa_assembly.RAST.CDS.1975 or 5D01.fsa_assembly.RAST.CDS.358)
- trdrd + GDP -> H2O + trdox + dGDP in the cytosol_0. 2 Deoxyguanosine 5 diphosphate oxidized thioredoxin 2 oxidoreductase, no gene assigned. PROTEIN_ASSOCIATION:5D01.fsa_assembly.RAST.CDS.1809
- H2O2 + trdrd -> 2 H2O + trdox in the cytosol_0. hydrogen peroxide reductase thioredoxin, no gene assigned. PROTEIN_ASSOCIATION:5D01.fsa_assembly.RAST.CDS.2236
- ADP + trdrd -> H2O + trdox + dADP in the cytosol_0. 2 Deoxyadenosine 5 diphosphate oxidized thioredoxin 2 oxidoreductase, no gene assigned. PROTEIN_ASSOCIATION:Unknown
- ATP + dADP <-> ADP + dATP in the cytosol_0. ATP dADP phosphotransferase, no gene assigned. PROTEIN_ASSOCIATION:5D01.fsa_assembly.RAST.CDS.2092
- H2O + L Glutamine -> L Glutamate + NH3 in the cytosol_0. L Glutamine amidohydrolase, no gene assigned. PROTEIN_ASSOCIATION:(5D01.fsa_assembly.RAST.CDS.4056 or 5D01.fsa_assembly.RAST.CDS.1112 or 5D01.fsa_assembly.RAST.CDS.2703)
- 2 ATP + H2O + H2CO3 + L Glutamine -> 2 H plus + 2 ADP + Phosphate + L Glutamate + Carbamoylphosphate in the cytosol_0. hydrogen carbonate L glutamine amido ligase ADP forming carbamate phosphorylating, no gene assigned. PROTEIN_ASSOCIATION:(5D01.fsa_assembly.RAST.CDS.2703 and 5D01.fsa_assembly.RAST.CDS.1112)
- L Aspartate + Carbamoylphosphate -> H plus + Phosphate + N Carbamoyl L aspartate in the cytosol_0. carbamoyl phosphate L aspartate carbamoyltransferase, no gene assigned. PROTEIN_ASSOCIATION:5D01.fsa_assembly.RAST.CDS.965
- Ornithine + Carbamoylphosphate -> H plus + Phosphate + Citrulline in the cytosol_0. Carbamoyl phosphate L ornithine carbamoyltransferase, no gene assigned. PROTEIN_ASSOCIATION:5D01.fsa_assembly.RAST.CDS.2541
- ATP + L Aspartate + Citrulline -> PPi + 2 H plus + AMP + L Argininosuccinate in the cytosol_0. L Citrulline L aspartate ligase AMP forming, no gene assigned. PROTEIN_ASSOCIATION:5D01.fsa_assembly.RAST.CDS.1854
- ATP + H2O + L Glutamine + N Formyl GAR -> H plus + ADP + Phosphate + L Glutamate + 5 Phosphoribosylformylglycinamidine in the cytosol_0. 5 Phosphoribosylformylglycinamide L glutamine amido ligase ADP forming, no gene assigned. PROTEIN_ASSOCIATION:(5D01.fsa_assembly.RAST.CDS.2200 and 5D01.fsa_assembly.RAST.CDS.1386 and 5D01.fsa_assembly.RAST.CDS.1387)
- ATP + 5 Phosphoribosylformylglycinamidine -> H plus + ADP + Phosphate + AIR in the cytosol_0. 2 Formamido N1 5 phosphoribosylacetamidine cyclo ligase ADP forming, no gene assigned. PROTEIN_ASSOCIATION:5D01.fsa_assembly.RAST.CDS.2242
- ATP + H2CO3 + AIR -> H plus + ADP + Phosphate + 5 phosphoribosyl 5 carboxyaminoimidazole in the cytosol_0. 5 amino 1 5 phospho D ribosylimidazole carbon dioxide ligase ADP forming, no gene assigned. PROTEIN_ASSOCIATION:5D01.fsa_assembly.RAST.CDS.3451
- 5 phosphoribosyl 5 carboxyaminoimidazole <-> 5 Phosphoribosyl 4 carboxy 5 aminoimidazole in the cytosol_0. 5 carboxyamino 1 5 phospho D ribosylimidazole carboxymutase, no gene assigned. PROTEIN_ASSOCIATION:5D01.fsa_assembly.RAST.CDS.3452
- ATP + L Aspartate + 5 Phosphoribosyl 4 carboxy 5 aminoimidazole -> H plus + ADP + Phosphate + SAICAR in the cytosol_0. 1 5 Phosphoribosyl 5 amino 4 carboxyimidazole L aspartate ligase ADP forming, no gene assigned. PROTEIN_ASSOCIATION:5D01.fsa_assembly.RAST.CDS.1385
- H2O + L Aspartate + O2 -> Oxaloacetate + NH3 + H2O2 in the cytosol_0. L Aspartic acid oxygen oxidoreductase deaminating, no gene assigned. PROTEIN_ASSOCIATION:5D01.fsa_assembly.RAST.CDS.931
- ATP + L Aspartate <-> ADP + 4 Phospho L aspartate in the cytosol_0. ATP L aspartate 4 phosphotransferase, no gene assigned. PROTEIN_ASSOCIATION:5D01.fsa_assembly.RAST.CDS.313
- IMP + L Aspartate + GTP -> 2 H plus + Phosphate + Adenylosuccinate + GDP in the cytosol_0. IMP L aspartate ligase GDP forming, no gene assigned. PROTEIN_ASSOCIATION:5D01.fsa_assembly.RAST.CDS.3695
- L Aspartate + O2 -> H plus + H2O2 + Iminoaspartate in the cytosol_0. L aspartate oxygen oxidoreductase, no gene assigned. PROTEIN_ASSOCIATION:5D01.fsa_assembly.RAST.CDS.931
- H2O + 8S 3 8 cyclo 7 8 dihydroguanosine 5 triphosphate <-> PPi + Precursor Z in the cytosol_0. rxn45996, no gene assigned. PROTEIN_ASSOCIATION:5D01.fsa_assembly.RAST.CDS.2180
- Molybdopterin + 2 MPT Synthases -> H2O + Precursor Z + 2 Thiocarboxylated MPT synthases in the cytosol_0. thiocarboxylated molybdopterin synthase cyclic pyranopterin monophosphate sulfurtransferase, no gene assigned. PROTEIN_ASSOCIATION:5D01.fsa_assembly.RAST.CDS.947
- Phosphate + Sulfoacetaldehyde <-> Sulfite + Acetylphosphate in the cytosol_0. acetyl phosphate sulfite S acetyltransferase acyl phosphate hydrolysing 2 oxoethyl forming, no gene assigned. PROTEIN_ASSOCIATION:(5D01.fsa_assembly.RAST.CDS.3721 or 5D01.fsa_assembly.RAST.CDS.664)
- H2O + Glycerophosphoglycerol -> H plus + Glycerol 3 phosphate + Glycerol in the cytosol_0. Glycerophosphodiester phosphodiesterase, no gene assigned. PROTEIN_ASSOCIATION:(5D01.fsa_assembly.RAST.CDS.1432 or 5D01.fsa_assembly.RAST.CDS.3555 or 5D01.fsa_assembly.RAST.CDS.685)
- Ubiquinone 8 + Glycerol 3 phosphate -> Ubiquinol 8 + Glycerone phosphate in the cytosol_0. sn glycerol 3 phosphate ubiquinone 8 oxidoreductase, no gene assigned. PROTEIN_ASSOCIATION:5D01.fsa_assembly.RAST.CDS.117
- Glycerol 3 phosphate + CDP 1 2 dihexadecanoylglycerol <-> CMP + Phosphatidylglycerophosphate dihexadecanoyl in the cytosol_0. Phosphatidylglycerol synthase n C16 0, no gene assigned. PROTEIN_ASSOCIATION:5D01.fsa_assembly.RAST.CDS.945
- H2O + Phosphatidylglycerophosphate dihexadecanoyl -> H plus + Phosphate + Phosphatidylglycerol dihexadecanoyl in the cytosol_0. phosphatidylglycerol phosphate phosphatase periplasm n C16 0, no gene assigned. PROTEIN_ASSOCIATION:5D01.fsa_assembly.RAST.CDS.1348
- Glycerol 3 phosphate + CDP 1 2 dioctadec 11 enoylglycerol <-> CMP + Phosphatidylglycerophosphate dioctadec 11 enoyl in the cytosol_0. Phosphatidylglycerol synthase n C18 1, no gene assigned. PROTEIN_ASSOCIATION:5D01.fsa_assembly.RAST.CDS.945
- H2O + Phosphatidylglycerophosphate dioctadec 11 enoyl -> H plus + Phosphate + Phosphatidylglycerol dioctadec 11 enoyl in the cytosol_0. phosphatidylglycerol phosphate phosphatase periplasm n C18 1, no gene assigned. PROTEIN_ASSOCIATION:5D01.fsa_assembly.RAST.CDS.1348
- Glycerol 3 phosphate + Dodecanoyl ACP -> ACP + 1 dodecanoyl sn glycerol 3 phosphate in the cytosol_0. glycerol 3 phosphate acyltransferase C12 0, no gene assigned. PROTEIN_ASSOCIATION:(5D01.fsa_assembly.RAST.CDS.3282 or 5D01.fsa_assembly.RAST.CDS.3119)
- Glycerol 3 phosphate + CDP 1 2 dioctadecanoylglycerol <-> CMP + Phosphatidylglycerophosphate dioctadecanoyl in the cytosol_0. Phosphatidylglycerol synthase n C18 0, no gene assigned. PROTEIN_ASSOCIATION:5D01.fsa_assembly.RAST.CDS.945
- H2O + Phosphatidylglycerophosphate dioctadecanoyl -> H plus + Phosphate + Phosphatidylglycerol dioctadecanoyl in the cytosol_0. phosphatidylglycerol phosphate phosphatase periplasm n C18 0, no gene assigned. PROTEIN_ASSOCIATION:5D01.fsa_assembly.RAST.CDS.1348
- 2 Phosphatidylglycerol dioctadecanoyl -> Glycerol + Stearoylcardiolipin B subtilis in the cytosol_0. stearoyl cardiolipin synthase, no gene assigned. PROTEIN_ASSOCIATION:Unknown
- ATP + Glycerol -> H plus + ADP + Glycerol 3 phosphate in the cytosol_0. ATP glycerol 3 phosphotransferase, no gene assigned. PROTEIN_ASSOCIATION:(5D01.fsa_assembly.RAST.CDS.1161 or 5D01.fsa_assembly.RAST.CDS.124)
- Glycerol 3 phosphate + CDP 1 2 ditetradecanoylglycerol <-> CMP + Phosphatidylglycerophosphate ditetradecanoyl in the cytosol_0. Phosphatidylglycerol synthase n C14 0, no gene assigned. PROTEIN_ASSOCIATION:5D01.fsa_assembly.RAST.CDS.945
- H2O + Phosphatidylglycerophosphate ditetradecanoyl -> H plus + Phosphate + Phosphatidylglycerol ditetradecanoyl in the cytosol_0. phosphatidylglycerol phosphate phosphatase periplasm n C14 0, no gene assigned. PROTEIN_ASSOCIATION:5D01.fsa_assembly.RAST.CDS.1348
- Glycerol 3 phosphate + CDP 1 2 dihexadec 9 enoylglycerol <-> CMP + Phosphatidylglycerophosphate dihexadec 9 enoyl in the cytosol_0. Phosphatidylglycerol synthase n C16 1, no gene assigned. PROTEIN_ASSOCIATION:5D01.fsa_assembly.RAST.CDS.945
- H2O + Phosphatidylglycerophosphate dihexadec 9 enoyl -> H plus + Phosphate + Phosphatidylglycerol dihexadec 9 enoyl in the cytosol_0. phosphatidylglycerol phosphate phosphatase periplasm n C16 1, no gene assigned. PROTEIN_ASSOCIATION:5D01.fsa_assembly.RAST.CDS.1348
- ATP + CoA + hexadecenoate -> PPi + AMP + Hexadecenoyl CoA in the cytosol_0. fatty acid CoA ligase hexadecenoate peroxisomal, no gene assigned. PROTEIN_ASSOCIATION:(5D01.fsa_assembly.RAST.CDS.280 or 5D01.fsa_assembly.RAST.CDS.3214 or 5D01.fsa_assembly.RAST.CDS.1160 or 5D01.fsa_assembly.RAST.CDS.2915 or 5D01.fsa_assembly.RAST.CDS.2011 or 5D01.fsa_assembly.RAST.CDS.3351 or 5D01.fsa_assembly.RAST.CDS.2890 or 5D01.fsa_assembly.RAST.CDS.1483 or 5D01.fsa_assembly.RAST.CDS.2069)
- 2 Isopropylmalate <-> H2O + 2 Isopropylmaleate in the cytosol_0. 2 Isopropylmalate hydro lyase, no gene assigned. PROTEIN_ASSOCIATION:(5D01.fsa_assembly.RAST.CDS.1615 or (5D01.fsa_assembly.RAST.CDS.1615 and 5D01.fsa_assembly.RAST.CDS.1614) or 5D01.fsa_assembly.RAST.CDS.1614)
- 3 Isopropylmalate <-> H2O + 2 Isopropylmaleate in the cytosol_0. 3 Isopropylmalate hydro lyase, no gene assigned. PROTEIN_ASSOCIATION:(5D01.fsa_assembly.RAST.CDS.1615 or (5D01.fsa_assembly.RAST.CDS.1614 and 5D01.fsa_assembly.RAST.CDS.1615) or 5D01.fsa_assembly.RAST.CDS.1614)
- H2O + 3 Methyl 2 oxobutanoate + 5 10 Methylenetetrahydrofolate <-> Tetrahydrofolate + 2 Dehydropantoate in the cytosol_0. 5 10 Methylenetetrahydrofolate 3 methyl 2 oxobutanoate hydroxymethyltransferase, no gene assigned. PROTEIN_ASSOCIATION:5D01.fsa_assembly.RAST.CDS.3370
- 10 Formyltetrahydrofolate + AICAR <-> Tetrahydrofolate + FAICAR in the cytosol_0. 10 Formyltetrahydrofolate 5 phosphoribosyl 5 amino 4 imidazolecarboxamide formyltransferase, no gene assigned. PROTEIN_ASSOCIATION:5D01.fsa_assembly.RAST.CDS.569
- IMP + H2O <-> FAICAR in the cytosol_0. IMP 1 2 hydrolase decyclizing, no gene assigned. PROTEIN_ASSOCIATION:5D01.fsa_assembly.RAST.CDS.569
- 2E Decenoyl acp <-> cis 3 Decenoyl acyl carrier protein in the cytosol_0. decenoyl acyl carrier protein delta2 trans delta3 cis isomerase, no gene assigned. PROTEIN_ASSOCIATION:(5D01.fsa_assembly.RAST.CDS.2813 or 5D01.fsa_assembly.RAST.CDS.2813)
- TTP + Glucose 1 phosphate -> PPi + dTDPglucose in the cytosol_0. dTTP alpha D glucose 1 phosphate thymidylyltransferase, no gene assigned. PROTEIN_ASSOCIATION:5D01.fsa_assembly.RAST.CDS.1951
- dTDPglucose -> H2O + dTDP 4 oxo 6 deoxy D glucose in the cytosol_0. dTDPglucose 4 6 hydro lyase, no gene assigned. PROTEIN_ASSOCIATION:5D01.fsa_assembly.RAST.CDS.1953
- dTDP 4 oxo 6 deoxy D glucose <-> dTDP 4 oxo L rhamnose in the cytosol_0. dTDP 4 dehydro 6 deoxy D glucose 3 5 epimerase, no gene assigned. PROTEIN_ASSOCIATION:5D01.fsa_assembly.RAST.CDS.1954
- H2O + TTP -> PPi + 2 H plus + dTMP in the cytosol_0. RXN0 5107c, no gene assigned. PROTEIN_ASSOCIATION:5D01.fsa_assembly.RAST.CDS.2111
- H2O + dTMP -> Phosphate + Thymidine in the cytosol_0. Thymidylate 5 phosphohydrolase, no gene assigned. PROTEIN_ASSOCIATION:(5D01.fsa_assembly.RAST.CDS.397 or 5D01.fsa_assembly.RAST.CDS.3549 or (5D01.fsa_assembly.RAST.CDS.3218 or 5D01.fsa_assembly.RAST.CDS.243))
- ATP + Thymidine -> H plus + ADP + dTMP in the cytosol_0. ATP thymidine 5 phosphotransferase, no gene assigned. PROTEIN_ASSOCIATION:5D01.fsa_assembly.RAST.CDS.3475
- ATP + CoA + octadecenoate -> PPi + AMP + Octadecenoyl CoA in the cytosol_0. fatty acid CoA ligase octadecenoate, no gene assigned. PROTEIN_ASSOCIATION:(5D01.fsa_assembly.RAST.CDS.2011 or 5D01.fsa_assembly.RAST.CDS.2915 or 5D01.fsa_assembly.RAST.CDS.2069 or 5D01.fsa_assembly.RAST.CDS.1483 or 5D01.fsa_assembly.RAST.CDS.2890 or 5D01.fsa_assembly.RAST.CDS.3351 or 5D01.fsa_assembly.RAST.CDS.1160 or 5D01.fsa_assembly.RAST.CDS.280 or 5D01.fsa_assembly.RAST.CDS.3214)
- L Serine + indol -> H2O + L Tryptophan in the cytosol_0. L serine hydro lyase adding indole L tryptophan forming, no gene assigned. PROTEIN_ASSOCIATION:(5D01.fsa_assembly.RAST.CDS.2840 and 5D01.fsa_assembly.RAST.CDS.2850)
- L Serine + Indoleglycerol phosphate -> H2O + Glyceraldehyde3 phosphate + L Tryptophan in the cytosol_0. L serine hydro lyase adding 1 C indol 3 ylglycerol 3 phosphate L tryptophan and glyceraldehyde 3 phosphate forming, no gene assigned. PROTEIN_ASSOCIATION:(5D01.fsa_assembly.RAST.CDS.2850 and 5D01.fsa_assembly.RAST.CDS.2840)
- H2O + NAD + Betaine aldehyde -> 2 H plus + NADH + BET in the cytosol_0. p cumic alcohol NAD plus oxidoreductase, no gene assigned. PROTEIN_ASSOCIATION:5D01.fsa_assembly.RAST.CDS.220
- H2O + NADP + Betaine aldehyde -> 2 H plus + NADPH + BET in the cytosol_0. p Cumic alcohol NADP plus oxidoreductase, no gene assigned. PROTEIN_ASSOCIATION:5D01.fsa_assembly.RAST.CDS.220
- Phosphate + Adenosine <-> Ribose 1 phosphate + Adenine in the cytosol_0. Adenosine phosphate alpha D ribosyltransferase, no gene assigned. PROTEIN_ASSOCIATION:5D01.fsa_assembly.RAST.CDS.1062
- Phosphate + Xanthosine <-> Ribose 1 phosphate + XAN in the cytosol_0. Xanthosine orthophosphate ribosyltransferase, no gene assigned. PROTEIN_ASSOCIATION:5D01.fsa_assembly.RAST.CDS.1062
- PRPP + XAN -> PPi + H plus + XMP in the cytosol_0. XMP pyrophosphate phosphoribosyltransferase, no gene assigned. PROTEIN_ASSOCIATION:5D01.fsa_assembly.RAST.CDS.2170
- H2O + XMP -> Phosphate + Xanthosine in the cytosol_0. Xanthosine 5 phosphate phosphohydrolase, no gene assigned. PROTEIN_ASSOCIATION:(5D01.fsa_assembly.RAST.CDS.397 or 5D01.fsa_assembly.RAST.CDS.3549 or (5D01.fsa_assembly.RAST.CDS.3218 or 5D01.fsa_assembly.RAST.CDS.243))
- Phosphate + Deoxyuridine <-> Uracil + deoxyribose 1 phosphate in the cytosol_0. deoxyuridine orthophosphate 2 deoxy D ribosyltransferase, no gene assigned. PROTEIN_ASSOCIATION:5D01.fsa_assembly.RAST.CDS.1062
- PRPP + Uracil -> PPi + H plus + UMP in the cytosol_0. UMP diphosphate phospho alpha D ribosyltransferase, no gene assigned. PROTEIN_ASSOCIATION:5D01.fsa_assembly.RAST.CDS.2614
- H2O + two disacharide linked murein units pentapeptide crosslinked tetrapeptide A2pm D ala middle of chain <-> two disacharide linked murein units tetrapeptide corsslinked tetrapeptide A2pm D ala middle of chain + D Alanine in the cytosol_0. murein D D carboxypeptidase murein5px4p periplasm, no gene assigned. PROTEIN_ASSOCIATION:(5D01.fsa_assembly.RAST.CDS.4134 or 5D01.fsa_assembly.RAST.CDS.4093 or 5D01.fsa_assembly.RAST.CDS.842)
- H2O + two disacharide linked murein units tetrapeptide corsslinked tetrapeptide A2pm D ala middle of chain <-> two linked disacharide tetrapeptide murein units uncrosslinked middle of chain in the cytosol_0. murein D D endopeptidase murein4px4p periplasm, no gene assigned. PROTEIN_ASSOCIATION:(5D01.fsa_assembly.RAST.CDS.842 or 5D01.fsa_assembly.RAST.CDS.4093 or 5D01.fsa_assembly.RAST.CDS.4134)
- H2O + Ala His <-> L Alanine + L Histidine in the cytosol_0. RXN0 6978c, no gene assigned. PROTEIN_ASSOCIATION:(5D01.fsa_assembly.RAST.CDS.696 or 5D01.fsa_assembly.RAST.CDS.2097 or 5D01.fsa_assembly.RAST.CDS.4152 or 5D01.fsa_assembly.RAST.CDS.371 or 5D01.fsa_assembly.RAST.CDS.732)
- L Histidine -> NH3 + Urocanate in the cytosol_0. L histidine ammonia lyase urocanate forming, no gene assigned. PROTEIN_ASSOCIATION:(5D01.fsa_assembly.RAST.CDS.3863 or 5D01.fsa_assembly.RAST.CDS.2864)
- ATP + CoA + ocdca -> PPi + H plus + AMP + strcoa in the cytosol_0. acyl coenzyme A ligase, no gene assigned. PROTEIN_ASSOCIATION:(5D01.fsa_assembly.RAST.CDS.2915 or 5D01.fsa_assembly.RAST.CDS.2011 or 5D01.fsa_assembly.RAST.CDS.3351 or 5D01.fsa_assembly.RAST.CDS.2890 or 5D01.fsa_assembly.RAST.CDS.1483 or 5D01.fsa_assembly.RAST.CDS.2069 or 5D01.fsa_assembly.RAST.CDS.280 or 5D01.fsa_assembly.RAST.CDS.1160 or 5D01.fsa_assembly.RAST.CDS.3214)
- L Serine -> Pyruvate + NH3 in the cytosol_0. L serine ammonia lyase, no gene assigned. PROTEIN_ASSOCIATION:((5D01.fsa_assembly.RAST.CDS.2649 and 5D01.fsa_assembly.RAST.CDS.2649) or 5D01.fsa_assembly.RAST.CDS.2805 or 5D01.fsa_assembly.RAST.CDS.3840)
- L Serine + CDP 1 2 ditetradecanoylglycerol -> 2 H plus + CMP + phosphatidylserine ditetradecanoyl in the cytosol_0. Phosphatidylserine syntase n C14 0, no gene assigned. PROTEIN_ASSOCIATION:5D01.fsa_assembly.RAST.CDS.2086
- L Serine + CDP 1 2 dihexadec 9 enoylglycerol -> 2 H plus + CMP + phosphatidylserine dihexadec 9 enoyl in the cytosol_0. Phosphatidylserine syntase n C16 1, no gene assigned. PROTEIN_ASSOCIATION:5D01.fsa_assembly.RAST.CDS.2086
- L Serine + CDP 1 2 dioctadecanoylglycerol -> 2 H plus + CMP + phosphatidylserine dioctadecanoyl in the cytosol_0. Phosphatidylserine syntase n C18 0, no gene assigned. PROTEIN_ASSOCIATION:5D01.fsa_assembly.RAST.CDS.2086
- L Serine + CDP 1 2 dioctadec 11 enoylglycerol -> 2 H plus + CMP + phosphatidylserine dioctadec 11 enoyl in the cytosol_0. Phosphatidylserine syntase n C18 1, no gene assigned. PROTEIN_ASSOCIATION:5D01.fsa_assembly.RAST.CDS.2086
- L Serine + CDP 1 2 dihexadecanoylglycerol -> 2 H plus + CMP + phosphatidylserine dihexadecanoyl in the cytosol_0. Phosphatidylserine syntase n C16 0, no gene assigned. PROTEIN_ASSOCIATION:5D01.fsa_assembly.RAST.CDS.2086
- Isopentenyldiphosphate + Geranyldiphosphate -> PPi + H plus + Farnesyldiphosphate in the cytosol_0. Geranyl diphosphate isopentenyl diphosphate geranyltrans transferase, no gene assigned. PROTEIN_ASSOCIATION:5D01.fsa_assembly.RAST.CDS.2003
- Farnesyldiphosphate + 4 Isopentenyldiphosphate -> 4 PPi + 4 H plus + all trans Heptaprenyl diphosphate in the cytosol_0. 2E 6E farnesyl diphosphate isopentenyl diphosphate farnesyltranstransferase adding 4 isopentenyl units, no gene assigned. PROTEIN_ASSOCIATION:Unknown
- Isopentenyldiphosphate + all trans Heptaprenyl diphosphate -> PPi + H plus + Farnesylfarnesylgeraniol in the cytosol_0. R05611, no gene assigned. PROTEIN_ASSOCIATION:Unknown
- 4 Hydroxybenzoate + Farnesylfarnesylgeraniol -> PPi + H plus + 3 Octaprenyl 4 hydroxybenzoate in the cytosol_0. all trans octaprenyl diphosphate 4 hydroxybenzoate 3 octaprenyltransferase, no gene assigned. PROTEIN_ASSOCIATION:5D01.fsa_assembly.RAST.CDS.951
- 7 Isopentenyldiphosphate + trans trans cis Geranylgeranyl diphosphate -> 7 PPi + 7 H plus + Bactoprenyl diphosphate in the cytosol_0. 2E 6E farnesyl diphosphate isopentenyl diphosphate cistransferase adding 8 isopentenyl units, no gene assigned. PROTEIN_ASSOCIATION:Unknown
- Undecaprenyl diphospho N acetylmuramoyl N acetylglucosamine L ala D glu meso 2 6 diaminopimeloyl D ala D ala + Peptidoglycan polymer n 1 subunits <-> Bactoprenyl diphosphate + Peptidoglycan polymer n subunits in the cytosol_0. Peptidoglycan subunit synthesis, no gene assigned. PROTEIN_ASSOCIATION:(5D01.fsa_assembly.RAST.CDS.679 or 5D01.fsa_assembly.RAST.CDS.2984)
- H2O + Bactoprenyl diphosphate -> 2 H plus + Phosphate + Undecaprenylphosphate in the cytosol_0. undecaprenyl diphosphate phosphohydrolase, no gene assigned. PROTEIN_ASSOCIATION:5D01.fsa_assembly.RAST.CDS.1965
- 2 S Adenosyl L methionine + Precorrin 6B -> 2 H plus + CO2 + 2 S Adenosyl homocysteine + Precorrin 8 in the cytosol_0. S Adenosyl L methionine 1 precorrin 6Y C5 15 methyltransferase C 12 decarboxylating, no gene assigned. PROTEIN_ASSOCIATION:5D01.fsa_assembly.RAST.CDS.2424
- S Adenosyl L methionine + 2 Octaprenyl 6 methoxy 1 4 benzoquinone -> H plus + S Adenosyl homocysteine + 2 Octaprenyl 3 methyl 6 methoxy 1 4 benzoquinone in the cytosol_0. 5D01_Kbase.sbml_R_rxn03397_c0, no gene assigned. PROTEIN_ASSOCIATION:Unknown
- H2O + O2 + Sarcosine -> Glycine + H2O2 + Formaldehyde in the cytosol_0. sarcosine oxygen oxidoreductase demethylating, no gene assigned. PROTEIN_ASSOCIATION:(((5D01.fsa_assembly.RAST.CDS.1205 or 5D01.fsa_assembly.RAST.CDS.2358 or 5D01.fsa_assembly.RAST.CDS.50) and (5D01.fsa_assembly.RAST.CDS.52 or 5D01.fsa_assembly.RAST.CDS.1207 or 5D01.fsa_assembly.RAST.CDS.2355)) or (5D01.fsa_assembly.RAST.CDS.53 or 5D01.fsa_assembly.RAST.CDS.1208 or 5D01.fsa_assembly.RAST.CDS.2354) or (5D01.fsa_assembly.RAST.CDS.1206 or 5D01.fsa_assembly.RAST.CDS.51 or 5D01.fsa_assembly.RAST.CDS.2356))
- FADH2 + 5 10 Methylenetetrahydrofolate + dUMP -> H plus + FAD + Tetrahydrofolate + dTMP in the cytosol_0. 5 10 methylenetetrahydrofolate NADPH dUMP C methyltransferase, no gene assigned. PROTEIN_ASSOCIATION:Unknown
- H2O + UTP -> PPi + 2 H plus + UMP in the cytosol_0. Uridine triphosphate pyrophosphohydrolase, no gene assigned. PROTEIN_ASSOCIATION:5D01.fsa_assembly.RAST.CDS.2111
- ATP + NH3 + UTP -> 2 H plus + ADP + Phosphate + CTP in the cytosol_0. UTP ammonia ligase ADP forming, no gene assigned. PROTEIN_ASSOCIATION:5D01.fsa_assembly.RAST.CDS.3688
- ATP + UDP <-> ADP + UTP in the cytosol_0. ATP UDP phosphotransferase, no gene assigned. PROTEIN_ASSOCIATION:5D01.fsa_assembly.RAST.CDS.2092
- H2O + UDP 2 3 bis3 hydroxytetradecanoylglucosamine -> 2 H plus + UMP + Lipid X in the cytosol_0. UDP 2 3 bis3R 3 hydroxymyristoyl alpha D glucosamine 2 3 bis3R 3 hydroxymyristoyl beta D glucosaminyl 1 phosphate phosphohydrolase, no gene assigned. PROTEIN_ASSOCIATION:5D01.fsa_assembly.RAST.CDS.3631
- L Threonine -> NH3 + 2 Oxobutyrate in the cytosol_0. L threonine ammonia lyase 2 oxobutanoate forming, no gene assigned. PROTEIN_ASSOCIATION:5D01.fsa_assembly.RAST.CDS.3840
- NADH + CO2 + 2 Oxobutyrate <-> NAD + D erythro 3 Methylmalate in the cytosol_0. 2R 3S 3 methylmalate NAD plus oxidoreductase, no gene assigned. PROTEIN_ASSOCIATION:5D01.fsa_assembly.RAST.CDS.1620
- ADC -> ABEE + H plus + Pyruvate in the cytosol_0. 4 amino 4 deoxychorismate pyruvate lyase, no gene assigned. PROTEIN_ASSOCIATION:5D01.fsa_assembly.RAST.CDS.1114
- ABEE + 2 Amino 4 hydroxy 6 hydroxymethyl 7 8 dihydropteridinediphosphate -> PPi + H plus + Dihydropteroate in the cytosol_0. 2 amino 4 hydroxy 6 hydroxymethyl 7 8 dihydropteridine diphosphate 4 aminobenzoate 2 amino 4 hydroxydihydropteridine 6 methenyltransferase, no gene assigned. PROTEIN_ASSOCIATION:(5D01.fsa_assembly.RAST.CDS.2689 or 5D01.fsa_assembly.RAST.CDS.1565)
- ABEE + 6 hydroxymethyl dihydropterin <-> Dihydropteroate + H2O in the cytosol_0. 2 amino 4 hydroxy 6 hydroxymethyl 7 8 dihydropteridine 4 aminobenzoate 2 amino 4 hydroxydihydropteridine 6 methenyltransferase, no gene assigned. PROTEIN_ASSOCIATION:(5D01.fsa_assembly.RAST.CDS.2689 or 5D01.fsa_assembly.RAST.CDS.1565)
- O2 + p hydroxyphenylpyruvate -> CO2 + Homogentisate in the cytosol_0. 4 Hydroxyphenylpyruvate oxygen oxidoreductase hydroxylating decarboxylating, no gene assigned. PROTEIN_ASSOCIATION:5D01.fsa_assembly.RAST.CDS.1256
- O2 + Homogentisate -> H plus + 4 Maleylacetoacetate in the cytosol_0. Homogentisate oxygen 1 2 oxidoreductase decyclizing, no gene assigned. PROTEIN_ASSOCIATION:5D01.fsa_assembly.RAST.CDS.775
- H2O + NADP + 4 Oxobutanoate -> 2 H plus + NADPH + Succinate in the cytosol_0. Succinate semialdehyde NADP plus oxidoreductase, no gene assigned. PROTEIN_ASSOCIATION:(5D01.fsa_assembly.RAST.CDS.1600 or 5D01.fsa_assembly.RAST.CDS.3774)
- D Glucosamine1 phosphate <-> D Glucosamine phosphate in the cytosol_0. D Glucosamine 1 phosphate 1 6 phosphomutase, no gene assigned. PROTEIN_ASSOCIATION:(5D01.fsa_assembly.RAST.CDS.2690 or 5D01.fsa_assembly.RAST.CDS.4035)
- Malonyl acyl carrierprotein + Dodecanoyl ACP -> CO2 + ACP + 3 oxotetradecanoyl acp in the cytosol_0. dodecanoyl acyl carrier protein malonyl acyl carrier protein C acyltransferase decarboxylating, no gene assigned. PROTEIN_ASSOCIATION:(5D01.fsa_assembly.RAST.CDS.2810 or 5D01.fsa_assembly.RAST.CDS.3120)
- NADP + HMA <-> NADPH + 3 oxotetradecanoyl acp in the cytosol_0. 3R 3 Hydroxytetradecanoyl acyl carrier protein NADP plus oxidoreductase, no gene assigned. PROTEIN_ASSOCIATION:5D01.fsa_assembly.RAST.CDS.3118
- H2O + 10 Formyltetrahydrofolate -> H plus + Formate + Tetrahydrofolate in the cytosol_0. 10 Formyltetrahydrofolate amidohydrolase, no gene assigned. PROTEIN_ASSOCIATION:5D01.fsa_assembly.RAST.CDS.54
- H2O + Guanosine <-> D Ribose + Guanine in the cytosol_0. Guanosine ribohydrolase, no gene assigned. PROTEIN_ASSOCIATION:5D01.fsa_assembly.RAST.CDS.2113
- Dodecanoyl ACP + kdo2 lipid iva -> ACP + Lauroyl KDO2 lipid IVA in the cytosol_0. R05146, no gene assigned. PROTEIN_ASSOCIATION:5D01.fsa_assembly.RAST.CDS.2323
- ATP + PRPP -> PPi + H plus + Phosphoribosyl ATP in the cytosol_0. 1 5 phospho D ribosyl ATP diphosphate phospho alpha D ribosyl transferase, no gene assigned. PROTEIN_ASSOCIATION:(5D01.fsa_assembly.RAST.CDS.3390 or 5D01.fsa_assembly.RAST.CDS.3391)
- H2O + Phosphoribosyl ATP -> PPi + 2 H plus + Phosphoribosyl AMP in the cytosol_0. Phosphoribosyl ATP pyrophosphohydrolase, no gene assigned. PROTEIN_ASSOCIATION:5D01.fsa_assembly.RAST.CDS.1275
- H2O + Phosphoribosyl AMP <-> phosphoribosylformiminoaicar phosphate in the cytosol_0. 1 5 phospho D ribosyl AMP 1 6 hydrolase, no gene assigned. PROTEIN_ASSOCIATION:5D01.fsa_assembly.RAST.CDS.3642
- PRPP + Anthranilate -> PPi + H plus + N 5 phosphoribosyl anthranilate in the cytosol_0. N 5 Phospho D ribosylanthranilate pyrophosphate phosphoribosyl transferase, no gene assigned. PROTEIN_ASSOCIATION:5D01.fsa_assembly.RAST.CDS.2177
- N 5 phosphoribosyl anthranilate <-> 1 2 carboxyphenylamino 1 deoxyribulose 5 phosphate in the cytosol_0. N 5 Phospho beta D ribosylanthranilate ketol isomerase, no gene assigned. PROTEIN_ASSOCIATION:5D01.fsa_assembly.RAST.CDS.2839
- ATP + PRPP + H2O + Niacin -> PPi + H plus + ADP + Phosphate + Nicotinate ribonucleotide in the cytosol_0. nicotinic acid mononucleotide pyrophosphorylase, no gene assigned. PROTEIN_ASSOCIATION:5D01.fsa_assembly.RAST.CDS.2968
- H2O + Nicotinamide ribonucleotide <-> NH3 + Nicotinate ribonucleotide in the cytosol_0. Nicotinamide D ribonucleotide amidohydrolase, no gene assigned. PROTEIN_ASSOCIATION:5D01.fsa_assembly.RAST.CDS.1347
- ATP + Nicotinate ribonucleotide <-> PPi + Deamido NAD in the cytosol_0. ATP nicotinamide nucleotide adenylyltransferase, no gene assigned. PROTEIN_ASSOCIATION:5D01.fsa_assembly.RAST.CDS.4091
- ATP + NH3 + Deamido NAD -> PPi + 2 H plus + AMP + NAD in the cytosol_0. deamido NAD plus ammonia ligase AMP forming, no gene assigned. PROTEIN_ASSOCIATION:5D01.fsa_assembly.RAST.CDS.4056
- PPi + Nicotinate ribonucleotide <-> PRPP + Niacin in the cytosol_0. Nicotinate D ribonucleotide diphosphate phosphoribosyltransferase, no gene assigned. PROTEIN_ASSOCIATION:5D01.fsa_assembly.RAST.CDS.2968
- Chorismate -> Prephenate in the cytosol_0. Chorismate pyruvatemutase, no gene assigned. PROTEIN_ASSOCIATION:(5D01.fsa_assembly.RAST.CDS.793 or 5D01.fsa_assembly.RAST.CDS.820)
- NAD + Prephenate -> NADH + CO2 + p hydroxyphenylpyruvate in the cytosol_0. Prephenate NAD plus oxidoreductasedecarboxylating, no gene assigned. PROTEIN_ASSOCIATION:(5D01.fsa_assembly.RAST.CDS.3411 or 5D01.fsa_assembly.RAST.CDS.1139 or 5D01.fsa_assembly.RAST.CDS.2828)
- NADP + Prephenate -> CO2 + NADPH + p hydroxyphenylpyruvate in the cytosol_0. Prephenate NADP plus oxidoreductasedecarboxylating, no gene assigned. PROTEIN_ASSOCIATION:(5D01.fsa_assembly.RAST.CDS.3411 or 5D01.fsa_assembly.RAST.CDS.1139)
- NH3 + Chorismate -> H plus + H2O + Pyruvate + Anthranilate in the cytosol_0. chorismate pyruvate lyase amino accepting anthranilate forming, no gene assigned. PROTEIN_ASSOCIATION:(5D01.fsa_assembly.RAST.CDS.2176 and 5D01.fsa_assembly.RAST.CDS.2174)
- Chorismate -> Pyruvate + 4 Hydroxybenzoate in the cytosol_0. chorismate pyruvate lyase 4 hydroxybenzoate forming, no gene assigned. PROTEIN_ASSOCIATION:Unknown
- 4 Hydroxybenzoate + Solanesyl diphosphate -> PPi + H plus + Nonaprenyl 4 hydroxybenzoate in the cytosol_0. solanesyl diphosphate 4 hydroxybenzoate nonaprenyltransferase, no gene assigned. PROTEIN_ASSOCIATION:5D01.fsa_assembly.RAST.CDS.951
- Chorismate -> Isochorismate in the cytosol_0. chorismate hydroxymutase, no gene assigned. PROTEIN_ASSOCIATION:Unknown
- H2O + Isochorismate -> Pyruvate + 2 3 Dihydroxy 2 3 dihydrobenzoate in the cytosol_0. Isochorismate pyruvate hydrolase, no gene assigned. PROTEIN_ASSOCIATION:5D01.fsa_assembly.RAST.CDS.4255
- ATP + beta Alanine + Pantoate -> PPi + 2 H plus + AMP + PAN in the cytosol_0. Pantoate beta alanine ligase AMP forming, no gene assigned. PROTEIN_ASSOCIATION:5D01.fsa_assembly.RAST.CDS.3371
- ATP + PAN -> H plus + ADP + 4 phosphopantothenate in the cytosol_0. ATP pantothenate 4 phosphotransferase, no gene assigned. PROTEIN_ASSOCIATION:(5D01.fsa_assembly.RAST.CDS.3530 or 5D01.fsa_assembly.RAST.CDS.2272)
- H2O + NAD + L Glutamate5 semialdehyde -> 2 H plus + L Glutamate + NADH in the cytosol_0. L Glutamate 5 semialdehyde NAD plus oxidoreductase, no gene assigned. PROTEIN_ASSOCIATION:5D01.fsa_assembly.RAST.CDS.1175
- ATP + L Proline + tRNAPro -> PPi + 2 H plus + AMP + L Prolyl tRNAPro in the cytosol_0. L proline tRNAPro ligase AMP forming, no gene assigned. PROTEIN_ASSOCIATION:5D01.fsa_assembly.RAST.CDS.248
- Ubiquinone 8 + L Proline -> H plus + Ubiquinol 8 + 1 Pyrroline 5 carboxylate in the cytosol_0. proline oxidase, no gene assigned. PROTEIN_ASSOCIATION:5D01.fsa_assembly.RAST.CDS.1175
- ATP + N Acetyl L glutamate <-> ADP + n acetylglutamyl phosphate in the cytosol_0. ATP N acetyl L glutamate 5 phosphotransferase, no gene assigned. PROTEIN_ASSOCIATION:5D01.fsa_assembly.RAST.CDS.889
- Succinyl CoA + L Homoserine -> CoA + O Succinyl L homoserine in the cytosol_0. Succinyl CoA L homoserine O succinyltransferase, no gene assigned. PROTEIN_ASSOCIATION:5D01.fsa_assembly.RAST.CDS.1327
- H2O + Succinyl CoA + tetrahydrodipicolinate -> CoA + N Succinyl L 2 amino 6 oxopimelate in the cytosol_0. Succinyl CoA 2 3 4 5 tetrahydropyridine 2 6 dicarboxylate N succinyltransferase, no gene assigned. PROTEIN_ASSOCIATION:5D01.fsa_assembly.RAST.CDS.3001
- D Arabinose5 phosphate <-> D Ribulose5 phosphate in the cytosol_0. D arabinose 5 phosphate aldose ketose isomerase, no gene assigned. PROTEIN_ASSOCIATION:5D01.fsa_assembly.RAST.CDS.1916
- D glucose 6 phosphate <-> D fructose 6 phosphate in the cytosol_0. D glucose 6 phosphate aldose ketose isomerase, no gene assigned. PROTEIN_ASSOCIATION:5D01.fsa_assembly.RAST.CDS.1414
- D mannose 6 phosphate <-> D fructose 6 phosphate in the cytosol_0. D mannose 6 phosphate aldose ketose isomerase, no gene assigned. PROTEIN_ASSOCIATION:5D01.fsa_assembly.RAST.CDS.1925
- CoA + S Acetyldihydrolipoamide -> Acetyl CoA + Dihydrolipoamide in the cytosol_0. acetyl CoA enzyme N6 dihydrolipoyllysine S acetyltransferase, no gene assigned. PROTEIN_ASSOCIATION:(5D01.fsa_assembly.RAST.CDS.3142 or 5D01.fsa_assembly.RAST.CDS.1296)
- S 3 Hydroxybutyryl CoA <-> R 3 Hydroxybutanoyl CoA in the cytosol_0. S 3 Hydroxybutanoyl CoA 3 epimerase, no gene assigned. PROTEIN_ASSOCIATION:(5D01.fsa_assembly.RAST.CDS.2620 or 5D01.fsa_assembly.RAST.CDS.4169 or 5D01.fsa_assembly.RAST.CDS.4236 or 5D01.fsa_assembly.RAST.CDS.2063)
- ATP + 2 keto 3 deoxygluconate -> H plus + ADP + 2 Keto 3 deoxy 6 phosphogluconate in the cytosol_0. ATP 2 dehydro 3 deoxy D gluconate 6 phosphotransferase, no gene assigned. PROTEIN_ASSOCIATION:5D01.fsa_assembly.RAST.CDS.3728
- 2 Keto 3 deoxy 6 phosphogluconate -> Pyruvate + Glyceraldehyde3 phosphate in the cytosol_0. 2 dehydro 3 deoxy D gluconate 6 phosphate D glyceraldehyde 3 phosphate lyase, no gene assigned. PROTEIN_ASSOCIATION:(5D01.fsa_assembly.RAST.CDS.3727 or 5D01.fsa_assembly.RAST.CDS.3805)
- NAD + D Malate -> Pyruvate + NADH + CO2 in the cytosol_0. Malate NAD plus oxidoreductase decarboxylating, no gene assigned. PROTEIN_ASSOCIATION:5D01.fsa_assembly.RAST.CDS.152
- NAD + NADPH -> NADH + NADP in the cytosol_0. NADPH NAD plus oxidoreductase, no gene assigned. PROTEIN_ASSOCIATION:(5D01.fsa_assembly.RAST.CDS.383 or 5D01.fsa_assembly.RAST.CDS.382 or 5D01.fsa_assembly.RAST.CDS.382)
- Isocitrate <-> H2O + cis Aconitate in the cytosol_0. isocitrate hydro lyase cis aconitate forming, no gene assigned. PROTEIN_ASSOCIATION:(5D01.fsa_assembly.RAST.CDS.2325 or 5D01.fsa_assembly.RAST.CDS.2326)
- Citrate <-> H2O + cis Aconitate in the cytosol_0. citrate hydro lyase cis aconitate forming, no gene assigned. PROTEIN_ASSOCIATION:(5D01.fsa_assembly.RAST.CDS.2325 or 5D01.fsa_assembly.RAST.CDS.2326)
- ATP + CoA + fa6 -> PPi + AMP + fa6coa in the cytosol_0. FACOAL160ISO, no gene assigned. PROTEIN_ASSOCIATION:(5D01.fsa_assembly.RAST.CDS.3351 or 5D01.fsa_assembly.RAST.CDS.2890 or 5D01.fsa_assembly.RAST.CDS.1483 or 5D01.fsa_assembly.RAST.CDS.2069 or 5D01.fsa_assembly.RAST.CDS.2915 or 5D01.fsa_assembly.RAST.CDS.2011 or 5D01.fsa_assembly.RAST.CDS.280 or 5D01.fsa_assembly.RAST.CDS.3214 or 5D01.fsa_assembly.RAST.CDS.1160)
- fa6coa + 1 isohexadecanoyl sn glycerol 3 phosphate -> H plus + CoA + 1 2 diisohexadecanoyl sn glycerol 3 phosphate in the cytosol_0. isohexadecanoyl 1 acylglycerol 3 phosphate O acyltransferase, no gene assigned. PROTEIN_ASSOCIATION:5D01.fsa_assembly.RAST.CDS.1257
- GDP mannose -> H2O + GDP 4 dehydro D rhamnose in the cytosol_0. GDP mannose 4 6 hydro lyase GDP 4 dehydro 6 deoxy D mannose forming, no gene assigned. PROTEIN_ASSOCIATION:5D01.fsa_assembly.RAST.CDS.2019
- ATP + 2 Deoxy 5 hydroxymethylcytidine 5 diphosphate -> ADP + 2 Deoxy 5 hydroxymethylcytidine 5 triphosphate in the cytosol_0. ATP 2 deoxy 5 hydroxymethylcytidine 5 diphosphate phosphotransferase, no gene assigned. PROTEIN_ASSOCIATION:5D01.fsa_assembly.RAST.CDS.2092
- H2O + dCMP -> Phosphate + Deoxycytidine in the cytosol_0. 2 Deoxycytidine 5 monophosphate phosphohydrolase, no gene assigned. PROTEIN_ASSOCIATION:(5D01.fsa_assembly.RAST.CDS.397 or 5D01.fsa_assembly.RAST.CDS.3549 or (5D01.fsa_assembly.RAST.CDS.3218 or 5D01.fsa_assembly.RAST.CDS.243))
- R 3 Hydroxyoctanoyl acyl carrier protein <-> H2O + 2E Octenoyl acp in the cytosol_0. 3R 3 Hydroxybutanoyl acyl carrier protein hydro lyase, no gene assigned. PROTEIN_ASSOCIATION:(5D01.fsa_assembly.RAST.CDS.2813 or 5D01.fsa_assembly.RAST.CDS.3629)
- 12 methyl 3 hydroxy tetra decanoyl ACP <-> H2O + 12 methyl trans tetra dec 2 enoyl ACP in the cytosol_0. 12 methyl 3 hydroxy tetra decanoyl ACP hydro lyase, no gene assigned. PROTEIN_ASSOCIATION:5D01.fsa_assembly.RAST.CDS.2813
- PPi + H2O -> H plus + 2 Phosphate in the cytosol_0. diphosphate phosphohydrolase, no gene assigned. PROTEIN_ASSOCIATION:5D01.fsa_assembly.RAST.CDS.3440
- 8 methyl 3 hydroxy decanoyl ACP <-> H2O + 8 methyl trans dec 2 enoyl ACP in the cytosol_0. 8 methyl 3 hydroxy decanoyl ACP hydro lyase, no gene assigned. PROTEIN_ASSOCIATION:5D01.fsa_assembly.RAST.CDS.2813
- 2 4 Dihydroxyhept 2 enedioate -> Pyruvate + 4 Oxobutanoate in the cytosol_0. R01647, no gene assigned. PROTEIN_ASSOCIATION:(5D01.fsa_assembly.RAST.CDS.1531 or 5D01.fsa_assembly.RAST.CDS.4227)